superpathway of chorismate metabolism in Lactiplantibacillus plantarum
Subsystem of Lactobacillus plantarum strain Nizo2801 (Tjmoutinho/Lactobacillus), a genome-scale metabolic model of Lactiplantibacillus plantarum. It holds 3 reactions and 2 genes.
The model file names no subsystems; reactions are grouped by the subsystem or pathway that their identifiers have in BiGG, VMH, KEGG or MetaCyc, so a group may be only a fragment of its pathway.

reaction | equation | compartment | EC | gene rule | PMID
rxn00299_c: GTP 7,8-8,9-dihydrolase | H2O + GTP -> Formate + H+ + 7,8-Dihydroneopterin 3'-triphosphate | cytosol | 3.5.4.16 | 1590_._215_._peg_._1894 or 1590_._215_._peg_._1766 | -
rxn08333_c: 1,4-dihydroxy-2-naphthoate octaprenyltransferase | 1-4-Dihydroxy-2-naphthoate + Farnesylfarnesylgeraniol -> CO2 + PPi + 2-Demethylmenaquinol 8 | cytosol | 2.5.1.74 | - | -
rxn08130_c: S-adenosylmethione:2-demthylmenaquinole methyltransferase (menaquinone 8) | S-Adenosyl-L-methionine + 2-Demethylmenaquinol 8 -> S-Adenosyl-homocysteine + H+ + Menaquinol 8 | cytosol | 2.1.1.163 | - | -